Andres (Talon-Jost/SynCom): 6-hydroxymethyl-dihydropterin diphosphate biosynthesis I
Organism: an organism or community that the file does not name
6 reactions and 2 genes.

- H2O + GTP => 2 H+ + Formate + 7,8-Dihydroneopterin 3'-triphosphate in the cytosol. GTP 7,8-8,9-dihydrolase (EC 3.5.4.16), encoded by gnl_DSMZ_unitig_0_quiver_consensus_1095320_1094775 or gnl_DSMZ_unitig_0_quiver_consensus_5024463_5024999.
- H2O + Formamidopyrimidine nucleoside triphosphate <=> H+ + Formate + 2,5-Diaminopyrimidine nucleoside triphosphate in the cytosol. formamidopyrimidine nucleoside triphosphate amidohydrolase (EC 3.5.4.16), encoded by gnl_DSMZ_unitig_0_quiver_consensus_1095320_1094775 or gnl_DSMZ_unitig_0_quiver_consensus_5024463_5024999.
- 2,5-Diaminopyrimidine nucleoside triphosphate <=> 2,5-Diamino-6-(5'-triphosphoryl-3',4'-trihydroxy-2'-oxopentyl)- amino-4-oxopyrimidine in the cytosol. 2,5-Diaminopyrimidine nucleoside triphosphate mutase (EC 3.5.4.16), encoded by gnl_DSMZ_unitig_0_quiver_consensus_1095320_1094775 or gnl_DSMZ_unitig_0_quiver_consensus_5024463_5024999.
- 2,5-Diamino-6-(5'-triphosphoryl-3',4'-trihydroxy-2'-oxopentyl)- amino-4-oxopyrimidine => H2O + 7,8-Dihydroneopterin 3'-triphosphate in the cytosol. 2-Amino-4-hydroxy-6-(erythro-1,2,3-trihydroxypropyl) dihydropteridine triphosphate hydrolase (EC 3.5.4.16), encoded by gnl_DSMZ_unitig_0_quiver_consensus_1095320_1094775 or gnl_DSMZ_unitig_0_quiver_consensus_5024463_5024999.
- H2O + GTP => H+ + Formamidopyrimidine nucleoside triphosphate in the cytosol. GTP 8,9-hydrolase (EC 3.5.4.16), encoded by gnl_DSMZ_unitig_0_quiver_consensus_1095320_1094775 or gnl_DSMZ_unitig_0_quiver_consensus_5024463_5024999.
- Dihydroneopterin => Glycolaldehyde + 6-hydroxymethyl dihydropterin in the cytosol. 2-amino-4-hydroxy-6-(D-erythro-1,2,3-trihydroxypropyl)-7,8-dihydropteridine glycolaldehyde-lyase (EC 4.1.2.25), no gene assigned.